# Metabolic pathways - Sorghum bicolor (sorghum) (part 13 of 13)
KEGG pathway sbi01100
Organism: Sorghum bicolor (sorghum) (Eukaryotes > Plants > Monocots > Grass family)
The steps and any description are KEGG's general ones. This genome's genes are matched to them by orthology.

Other genes on the map
* 8065529: beta-1,3-galactosyltransferase GALT1 [K14413; EC 2.4.1.-]
* 8070548: beta-1,3-galactosyltransferase GALT1 [K14413; EC 2.4.1.-]
* 8058225: probable isoprenylcysteine alpha-carbonyl methylesterase ICMEL2 isoform X1 [K15889; EC 3.1.1.-]
* 8064960: probable isoprenylcysteine alpha-carbonyl methylesterase ICMEL1 isoform X1 [K15889; EC 3.1.1.-]
* 8083797: probable isoprenylcysteine alpha-carbonyl methylesterase ICME [K15889; EC 3.1.1.-]
* 8069477: putative membrane-bound O-acyltransferase C24H6.01c [K25162]

Modules complete in this genome
* Lysine biosynthesis, DAP aminotransferase pathway, aspartate => lysine (M00527)
* Tocopherol/tocotorienol biosynthesis, homogentisate + phytyl/geranylgeranyl-PP => tocopherol/tocotorienol (M00112)
* Jasmonic acid biosynthesis (M00113)
* Valine/isoleucine biosynthesis, pyruvate => valine / 2-oxobutanoate => isoleucine (M00019)
* Serine biosynthesis, glycerate-3P => serine (M00020)
* Cysteine biosynthesis, serine => cysteine (M00021)
* Shikimate pathway, phosphoenolpyruvate + erythrose-4P => chorismate (M00022)
* Tryptophan biosynthesis, chorismate => tryptophan (M00023)
* GABA (gamma-Aminobutyrate) shunt (M00027)
* Riboflavin biosynthesis, plants and bacteria, GTP => riboflavin/FMN/FAD (M00125)
* Tetrahydrofolate biosynthesis, GTP => THF (M00126)
* Ethylene biosynthesis, methionine => ethylene (M00368)
* C10-C20 isoprenoid biosynthesis, bacteria (M00364)
* C10-C20 isoprenoid biosynthesis, plants (M00366)
* Histidine biosynthesis, PRPP => histidine (M00026)
* Ornithine biosynthesis, glutamate => ornithine (M00028)
* Pyrimidine degradation, uracil => beta-alanine, thymine => 3-aminoisobutanoate (M00046)
* De novo purine biosynthesis, PRPP + glutamine => IMP (M00048)
* Adenine ribonucleotide biosynthesis, IMP => ADP,ATP (M00049)
* Guanine ribonucleotide biosynthesis, IMP => GDP,GTP (M00050)
* Pyrimidine ribonucleotide biosynthesis, UMP => UDP/UTP,CDP/CTP (M00052)
* Inositol phosphate metabolism, Ins(1,3,4)P3 => phytate (M00132)
* Polyamine biosynthesis, arginine => ornithine => putrescine (M00134)
* Deoxyribonucleotide biosynthesis, ADP/GDP/CDP/UDP => dATP/dGTP/dCTP/dUTP (M00053)
* Methionine salvage pathway (M00034)
* Leucine degradation, leucine => acetoacetate + acetyl-CoA (M00036)
* Tyrosine biosynthesis, chorismate => arogenate => tyrosine (M00040)
* beta-Oxidation, acyl-CoA synthesis (M00086)
* Flavanone biosynthesis, phenylalanine => naringenin (M00137)
* NADH:ubiquinone oxidoreductase, mitochondria (M00142)
* N-glycan precursor biosynthesis (M00055)
* Monolignol biosynthesis, phenylalanine/tyrosine => monolignol (M00039)
* Tyrosine degradation, tyrosine => homogentisate (M00044)
* NADH dehydrogenase (ubiquinone) Fe-S protein/flavoprotein complex, mitochondria (M00143)
* NAD(P)H:quinone oxidoreductase, chloroplasts and cyanobacteria (M00145)
* Succinate dehydrogenase (ubiquinone) (M00148)
* Citrate cycle, first carbon oxidation, oxaloacetate => 2-oxoglutarate (M00010)
* Citrate cycle, second carbon oxidation, 2-oxoglutarate => oxaloacetate (M00011)
* Glyoxylate cycle (M00012)
* Glycolysis, core module involving three-carbon compounds (M00002)
* Gluconeogenesis, oxaloacetate => fructose-6P (M00003)
* Pentose phosphate pathway (Pentose phosphate cycle) (M00004)
* PRPP biosynthesis, ribose-5P => PRPP (M00005)
* Pentose phosphate pathway, oxidative phase, glucose-6P => ribulose-5P (M00006)
* Glycolysis (Embden-Meyerhof pathway), glucose => pyruvate (M00001)
* Abscisic acid biosynthesis, plants, 9'-cis-neoxanthin/9-cis-violaxanthin => abscisic acid (M00372)
* Ascorbate biosynthesis, plants, fructose-6P => ascorbate (M00114)
* NAD biosynthesis, aspartate => quinolinate => NAD (M00115)
* Glutathione biosynthesis, glutamate => glutathione (M00118)
* Fatty acid elongation in endoplasmic reticulum (M00415)
* Pentose phosphate pathway, non-oxidative phase, fructose-6P => ribose-5P (M00007)
* Citrate cycle (TCA cycle, Krebs cycle) (M00009)
* Cyanogenic glycoside biosynthesis, tyrosine => dhurrin (M00369)
* Proline biosynthesis, glutamate => proline (M00015)
* Methionine biosynthesis, aspartate => homoserine => methionine (M00017)
* Threonine biosynthesis, aspartate => homoserine => threonine (M00018)
* Coenzyme A biosynthesis, pantothenate => CoA (M00120)
* Heme biosynthesis, plants and bacteria, glutamate => heme (M00121)
* Biotin biosynthesis, pimeloyl-ACP/CoA => biotin (M00123)
* C5 isoprenoid biosynthesis, mevalonate pathway (M00095)
* C5 isoprenoid biosynthesis, non-mevalonate pathway (M00096)
* Lycopene biosynthesis, geranylgeranyl-PP => lycopene (M00097)
* Acylglycerol degradation (M00098)
* Sphingosine biosynthesis (M00099)
* Sphingosine degradation (M00100)
* C4-dicarboxylic acid cycle, phosphoenolpyruvate carboxykinase type (M00170)
* C4-dicarboxylic acid cycle, NAD - malic enzyme type (M00171)
* C4-dicarboxylic acid cycle, NADP - malic enzyme type (M00172)
* Cytochrome bc1 complex respiratory unit (M00151)
* UDP-Glc biosynthesis, Glc => UDP-Glc (M00549)
* Betaine biosynthesis, choline => betaine (M00555)
* Glycine cleavage system (M00621)
* Assimilatory nitrate reduction, nitrate => ammonia (M00531)
* Photorespiration (M00532)
* N-glycosylation by oligosaccharyltransferase (M00072)
* N-glycan precursor trimming (M00073)
* Isoleucine biosynthesis, threonine => 2-oxobutanoate => isoleucine (M00570)
* F-type ATPase, prokaryotes and chloroplasts (M00157)
* Leucine biosynthesis, 2-oxoisovalerate => 2-oxoisocaproate (M00432)
* Pectin degradation (M00081)
* Fatty acid biosynthesis, initiation (M00082)
* Fatty acid biosynthesis, elongation (M00083)
* Photosystem II (M00161)
* CAM (Crassulacean acid metabolism), dark (M00168)
* Pyruvate oxidation, pyruvate => acetyl-CoA (M00307)
* beta-Oxidation (M00087)
* Triacylglycerol biosynthesis (M00089)
* Phosphatidylethanolamine (PE) biosynthesis, ethanolamine => PE (M00092)
* Ceramide biosynthesis (M00094)
* Photosystem I (M00163)
* Reductive pentose phosphate cycle (Calvin cycle) (M00165)
* CAM (Crassulacean acid metabolism), light (M00169)
* Arginine biosynthesis, ornithine => arginine (M00844)
* Glycogen biosynthesis, glucose-1P => glycogen/starch (M00854)
* Lipoic acid biosynthesis, plants and bacteria, octanoyl-ACP => dihydrolipoyl-E2/H (M00881)
* Lipoic acid biosynthesis, eukaryotes, octanoyl-ACP => dihydrolipoyl-H (M00882)
* Molybdenum cofactor biosynthesis, GTP => molybdenum cofactor (M00880)
* UDP-GlcNAc biosynthesis, eukaryotes, Fru-6P => UDP-GlcNAc (M00892)
* Phenylalanine biosynthesis, chorismate => arogenate => phenylalanine (M00910)
* Pyrimidine deoxyribonucleotide biosynthesis, UDP => dTTP (M00938)
* Gibberellin A12 biosynthesis, plants, GAPP => GA12 (M00927)
* Proline degradation, proline => glutamate (M00970)
* Proline metabolism (M00972)
* Phytosterol biosynthesis, squalene 2,3-epoxide => campesterol/sitosterol (M00917)
* Phylloquinone biosynthesis, chorismate (+ phytyl-PP) => phylloquinol (M00932)
* Plastoquinone biosynthesis, homogentisate + solanesyl-PP => plastoquinol (M00933)
* Mugineic acid biosynthesis, methionine => 3-epihydroxymugineic acid (M00953)
* Pyridoxal phosphate biosynthesis, R5P + glyceraldehyde-3P + glutamine => pyridoxal-P (M00916)
* Thiamine biosynthesis, plants, AIR (+ NAD+) => TMP/thiamine/TPP (M00897)
* Thiamine salvage pathway, HMP/HET => TMP (M00899)
* Melatonin biosynthesis, plants, tryptophan => serotonin => melatonin (M00936)
* Gibberellin A4/A1 biosynthesis, plants, GA12/GA53 => GA4/GA1 (M00928)
* UDP-L-Ara biosynthesis, L-Ala => UDP-L-Ala (M00998)
* GDP-L-Fuc biosynthesis, GDP-Man => GDP-L-Fuc (M01016)
* UDP-Xyl/L-Ara biosynthesis, UDP-Glc => UDP-Xyl => UDP-L-Ala (M00997)
* Lutein biosynthesis, plants, lycopene => lutein (M01040)
* UDP-GlcA/GalA biosynthesis, UDP-Glc => UDP-GlcA => UDP-GalA (M00999)
* Sulfoquinovosyldiacylglycerol (SQDG) biosynthesis, glucose-1P => SQDG (M01048)
* UDP-L-Rha biosynthesis, UDP-Glc => UDP-L-Rha (M01021)
* UDP-GlcA biosynthesis, myo-inositol => GlcA => UDP-GlcA (M00994)
* Xanthophyll cycle (M01046)
* UDP-GlcNAc biosynthesis, GlcNAc => UDP-GlcNAc (M01003)
* GDP-Man biosynthesis, Man => GDP-Man (M01015)
* Assimilatory sulfate reduction, plants, sulfate => H2S (M00987)
* Zeaxanthin biosynthesis, lycopene => beta-carotene => zeaxanthin (M01045)
* GDP-L-Fuc biosynthesis, L-Fuc => GDP-L-Fuc (M01001)
* GDP-Man biosynthesis, Fru-6P => GDP-Man (M01000)
